One subsystem of Lactobacillus diolivorans DSM 14421 (Tjmoutinho/Lactobacillus), a genome-scale metabolic model of Lentilactobacillus diolivorans DSM 14421: 7 reactions and 4 genes.
The model file names no subsystems; reactions are grouped by the subsystem or pathway that their identifiers have in BiGG, VMH, KEGG or MetaCyc, so a group may be only a fragment of its pathway.

- H2O + N-acetyl-LL-2,6-diaminopimelate <-> Acetate + LL-2,6-Diaminopimelate in the cytosol. N6-Acetyl-LL-2,6-diaminoheptanedioate amidohydrolase (EC 3.5.1.47), encoded by 1423739_._3_._peg_._1786.
- LL-2,6-Diaminopimelate <-> meso-2,6-Diaminopimelate in the cytosol. LL-2,6-Diaminoheptanedioate 2-epimerase (EC 5.1.1.7), encoded by 1423739_._3_._peg_._1781.
- H+ + meso-2,6-Diaminopimelate <-> CO2 + L-Lysine in the cytosol. meso-2,6-diaminoheptanedioate carboxy-lyase (L-lysine-forming) (EC 4.1.1.20), encoded by 1423739_._3_._peg_._1784.
- ATP + meso-2,6-Diaminopimelate + UDP-N-acetylmuramoyl-L-alanyl-D-glutamate -> ADP + Phosphate + H+ + UDP-N-acetylmuramoyl-L-alanyl-D-gamma-glutamyl-meso-2-6-diaminopimelate in the cytosol. UDP-N-acetylmuramoyl-L-alanyl-D-glutamate:(L)-meso-2,6-diaminoheptanedioate gamma-ligase (ADP-forming) (EC 6.3.2.13), no gene assigned.
- ATP + Ala-Ala + UDP-N-acetylmuramoyl-L-alanyl-D-gamma-glutamyl-meso-2-6-diaminopimelate -> ADP + Phosphate + H+ + UDP-N-acetylmuramoyl-L-alanyl-D-glutamyl-6-carboxy-L-lysyl-D-alanyl- D-alanine in the cytosol. UDP-N-acetylmuramoyl-L-alanyl-D-glutamyl-meso-2,6-diaminoheptanedioate:D-alanyl-D-alanine ligase(ADP-forming) (EC 6.3.2.10, 6.3.2.15), no gene assigned.
- L-2-Amino-6-oxopimelate -> H2O + H+ + tetrahydrodipicolinate in the cytosol. rxn03012 (EC 3.5.99.-), no gene assigned.
- H2O + Acetyl-CoA + tetrahydrodipicolinate <-> CoA + L-2-Acetamido-6-oxopimelate in the cytosol. Acetyl-CoA:L-2,3,4,5-tetrahydrodipicolinate N2-acetyltransferase (EC 2.3.1.89), encoded by 1423739_._3_._peg_._1785.

Subsystem: Lysine biosynthesis